AGORA2 Salmonella enterica subsp enterica serovar Enteritidis str 20037: Drug metabolism
Organism: Salmonella enterica subsp enterica serovar Enteritidis str 20037
10 reactions and 1 gene.

- 5-Aminosalicylic Acid (Mesalamine) + Acetyl-CoA -> N-Acetyl-5-Aminosalicylic Acid + Coenzyme A in the cytosol. 5-aminosalicylic acid acetylation, encoded by 696864.3.2165_48.peg.
- Chloramphenicol [periplasm] + proton [cytosol] + Nicotinamide adenine dinucleotide phosphate - reduced [cytosol] <-> Water [cytosol] + Nicotinamide adenine dinucleotide phosphate [cytosol] + Nitrosochloramphenicol [periplasm]. Chloramphenicol Microbiota nitroreduction, periplasmatic, no gene assigned.
- 4 proton [cytosol] + 0.5 O2 [cytosol] + Ubiquinol-8 [cytosol] -> Water [cytosol] + 4 proton [periplasm] + Ubiquinone-8 [cytosol]. Cytochrome Cbb3 oxidase (Ubiquinol), periplasmatic, no gene assigned.
- Clonazepam [periplasm] + 3 proton [cytosol] + 3 Nicotinamide adenine dinucleotide phosphate - reduced [cytosol] <-> 7-Aminoclonazepam [periplasm] + 2 Water [cytosol] + 3 Nicotinamide adenine dinucleotide phosphate [cytosol]. Clonazepam Microbiota nitroreduction, periplasmatic, no gene assigned.
- ATP [cytosol] + Water [cytosol] + potassium [periplasm] -> ADP [cytosol] + proton [periplasm] + potassium [cytosol] + hydrogenphosphate [cytosol]. H+/K+ Gastric/Non-Gastric P-ATPase And ABC ATPase, periplasmatic (EC 3.6.3.10, 3.6.3.12), no gene assigned.
- Acetyl-CoA + Isoniazid <-> N-Acetylisoniazid + Coenzyme A in the cytosol. 5-aminosalicylic acid acetylation, encoded by 696864.3.2165_48.peg.
- 3 proton [periplasm] + 3 Nicotinamide adenine dinucleotide phosphate - reduced [cytosol] + Nitrazepam, Benzalin, Neozepam [periplasm] <-> 7-Amino Nitrozepam [periplasm] + 2 Water [periplasm] + 3 Nicotinamide adenine dinucleotide phosphate [cytosol]. Nitrazepam Microbiota nitroreduction, periplasmatic, no gene assigned.
- 2-Demethylmenaquinol 8 [cytosol] + selenate [periplasm] -> 2-Demethylmenaquinone 8 [cytosol] + Water [periplasm] + selenite [periplasm]. Selenate reductase (2-demethylmenaquinone), periplasmatic, no gene assigned.
- Menaquinol 8 [cytosol] + selenate [periplasm] -> Water [periplasm] + Menaquinone 8 [cytosol] + selenite [periplasm]. Selenate reductase (Menaquinol), periplasmatic, no gene assigned.
- 2 proton [periplasm] + Nicotinamide adenine dinucleotide - reduced [cytosol] + Nicotinamide adenine dinucleotide phosphate [cytosol] -> 2 proton [cytosol] + Nicotinamide adenine dinucleotide [cytosol] + Nicotinamide adenine dinucleotide phosphate - reduced [cytosol]. NAD(P) transhydrogenase, periplasmatic (EC 1.6.1.1), no gene assigned.